TCA cycle in an organism or community that the file does not name
Subsystem of SRR9205675.asm1 (Gibbons-Lab/2021_microbiome_course_data), a genome-scale metabolic model of an organism or community that the file does not name. It holds 5 reactions and 10 genes.
The model file names no subsystems; reactions are grouped by the subsystem or pathway that their identifiers have in BiGG, VMH, KEGG or MetaCyc, so a group may be only a fragment of its pathway.

- Fumarate + Menaquinol 6 -> Menaquinone 6 + Succinate in the cytosol. FRD5 (EC 1.3.99.1), no gene assigned.
- 2-Oxoglutarate + CoA + Oxidized ferredoxin -> H+ + CO2 + Reduced ferredoxin + Succinyl-CoA in the cytosol. 2-oxoglutarate synthase (rev) (EC 1.2.7.3), encoded by k141_19_7 and k141_19_8.
- ATP + Bicarbonate + Pyruvate -> ADP + H+ + Oxaloacetate + Phosphate in the cytosol. Pyruvate carboxylase (EC 6.4.1.1), encoded by k141_104_3 or k141_119_26 or k141_132_16 or k141_144_15 or k141_144_16 or (k141_104_3 and k141_144_15).
- Dihydrolipoamide + NAD+ -> H+ + Lipoamide + NADH in the cytosol. Pyruvate dehydrogenase (dihydrolipoamide dehydrogenase) reversible (EC 1.8.1.4), encoded by k141_160_81 or k141_42_27 or k141_63_144.
- 2-Oxoglutarate + H+ + Lipoamide <-> CO2 + S Succinyldihydrolipoamide in the cytosol. Oxoglutarate dehydrogenase (lipoamide) (EC 1.2.4.2), no gene assigned.

Genes: k141_19_7, k141_19_8, k141_104_3, k141_119_26, k141_132_16, k141_144_15, k141_144_16, k141_160_81, k141_42_27, k141_63_144